Base excision repair - Polynucleobacter sp. TUM22923
KEGG pathway polt03410
Organism: Polynucleobacter sp. TUM22923 (Prokaryotes > Bacteria > Betaproteobacteria > Polynucleobacter)
Genes are placed on KEGG's reference pathway by orthology. The organism may not use every step.
Only part of this genome's gene assignments is listed here.
Class: Genetic Information Processing > Replication and repair

Base excision repair (BER) is the predominant DNA damage repair pathway for the processing of small base lesions, derived from oxidation and alkylation damages. BER is normally defined as DNA repair initiated by lesion-specific DNA glycosylases and completed by either of the two sub-pathways: short-patch BER where only one nucleotide is replaced and long-patch BER where 2-13 nucleotides are replaced. Each sub-pathway of BER relies on the formation of protein complexes that assemble at the site of the DNA lesion and facilitate repair in a coordinated fashion. This process of complex formation appears to provide an increase in specificity and efficiency to the BER pathway, thereby facilitating the maintenance of genome integrity by preventing the accumulation of highly toxic repair intermediates.

## Genes
  xth-2 (TUM22923_09290): exodeoxyribonuclease III [K01142; EC 3.1.11.2]
  xth-1 (TUM22923_17480): exodeoxyribonuclease III [K01142; EC 3.1.11.2]
  ligA (TUM22923_11260): DNA ligase (NAD+) [K01972; EC 6.5.1.2]
  polA (TUM22923_14540): DNA polymerase I [K02335; EC 2.7.7.7]
  mutY (TUM22923_16560): A/G-specific adenine glycosylase [K03575; EC 3.2.2.31]
  ung (TUM22923_01330): uracil-DNA glycosylase [K03648; EC 3.2.2.27]
  recJ (TUM22923_11430): single-stranded-DNA-specific exonuclease [K07462; EC 3.1.-.-]
  mutM (TUM22923_16570): formamidopyrimidine-DNA glycosylase [K10563; EC 3.2.2.23, 4.2.99.18]
  nth (TUM22923_11810): endonuclease III [K10773; EC 3.2.2.-, 4.2.99.18]
